cyanide detoxification I in an organism or community that the file does not name
Subsystem of bin1 (pavan-kumar-s/community_modelling), a genome-scale metabolic model of an organism or community that the file does not name. It holds 3 reactions and 1 gene.

- HCN + Cysteine <=> H+ + H2S + L-3-Cyanoalanine in the cytosol. Cysteine hydrogen-sulfide-lyase (adding HCN) (EC 4.4.1.9), encoded by NODE_17_8765_9700. KEGG R02846, R03524; MetaNetX MNXR107771.
- L-Cysteine + HCN => H+ + H2S + L-3-Cyanoalanine in the cytosol. L-cysteine hydrogen-sulfide-lyase (adding HCN) (EC 4.4.1.9), encoded by NODE_17_8765_9700. KEGG R02846, R03524; MetaNetX MNXR107771.
- HCN + D-Cysteine => H+ + H2S + L-3-Cyanoalanine in the cytosol. Cysteine hydrogen-sulfide-lyase (adding HCN) (EC 4.4.1.9), encoded by NODE_17_8765_9700.